reductive acetyl coenzyme A pathway I (homoacetogenic bacteria) in an organism or community that the file does not name
Subsystem of output (mishakula-group/BioEMMA_article), a genome-scale metabolic model of an organism or community that the file does not name. It holds 3 reactions and 1 gene.

- ATP + Formate + Tetrahydrofolate → Phosphate + ADP + 10-Formyltetrahydrofolate in the cytosol. Formate:tetrahydrofolate ligase (ADP-forming) (EC 6.3.4.3), no gene assigned. KEGG R00943; MetaNetX MNXR99672.
- H2O + 5-10-Methenyltetrahydrofolate ⇌ H+ + 10-Formyltetrahydrofolate in the cytosol. 5,10-Methenyltetrahydrofolate 5-hydrolase(decyclizing) (EC 3.5.4.9), encoded by BJKHBEAE_03819. KEGG R01655; MetaNetX MNXR101748.
- NADP + 5-10-Methylenetetrahydrofolate ⇌ NADPH + 5-10-Methenyltetrahydrofolate in the cytosol. 5,10-methylenetetrahydrofolate:NADP+ oxidoreductase (EC 1.5.1.5), encoded by BJKHBEAE_03819. KEGG R01220; MetaNetX MNXR101749.